Path2Models BMID000000141183: Propanoate metabolism
Organism: Francisella sp. (strain TX077308)
16 reactions and 14 genes.
The model assigns no subsystems; reactions are grouped by the KEGG pathway of their KEGG reaction, so a group may be only a fragment of its pathway. Arrows are two-way because the pipeline did not curate directions.

1. Acetoacetate carboxy-lyase (acetone-forming), EC 4.1.1.4
   H(+) + acetoacetate <=> CO(2) + acetone  (intracellular)
   Genes: F7308_1310
   KEGG R01366

2. (S)-Methylmalonate semialdehyde:NAD+ oxidoreductase (CoA-propanoylating), EC 1.2.1.27
   CoA + NAD(+) + (S)-methylmalonate semialdehyde <=> NADH(2-) + CO(2) + propionyl-CoA(4-)  (intracellular)
   Genes: F7308_1668
   KEGG R00935

3. 3-Oxopropanoate:NAD+ oxidoreductase (decarboxylating, CoA-acetylating), EC 1.2.1.-, 1.2.1.18, 1.2.1.27
   CoA + 3-oxopropanoate + NAD(+) <=> NADH(2-) + CO(2) + acetyl-CoA(4-)  (intracellular)
   Genes: F7308_1668 or MetaCyc_GHZ6_1702_MONOMER
   KEGG R00705

4. 3-Oxopropanoate:NADP+ oxidoreductase (decarboxylating, CoA-acetylating), EC 1.2.1.-, 1.2.1.18
   CO(2) + acetyl-CoA(4-) + NADPH <=> CoA + 3-oxopropanoate + NADP(+)  (intracellular)
   Genes: F7308_1668
   KEGG R00706

5. beta-alanine:2-oxoglutarate aminotransferase, EC 2.6.1.19, 2.6.1.55
   3-oxopropanoate + L-glutamate <=> beta-alanine zwitterion + 2-oxoglutarate  (intracellular)
   Genes: F7308_1667
   KEGG R00908

6. L-Alanine:3-oxopropanoate aminotransferase, EC 2.6.1.18
   3-oxopropanoate + L-alanine zwitterion <=> beta-alanine zwitterion + pyruvate  (intracellular)
   Genes: F7308_1667
   KEGG R00907

7. 3-oxopropanoate:NADP+ oxidoreductase (CoA-malonylating), EC 1.2.1.-, 1.2.1.18, 1.2.1.75
   H(+) + malonyl-CoA(5-) + NADPH <=> CoA + 3-oxopropanoate + NADP(+)  (intracellular)
   Genes: F7308_1668
   KEGG R00740

8. Acetyl-CoA:carbon-dioxide ligase (ADP-forming), EC 6.4.1.2
   H(+) + malonyl-CoA(5-) + ADP + phosphate <=> acetyl-CoA(4-) + ATP + bicarbonate  (intracellular)
   Genes: F7308_0275 or F7308_0731 or F7308_1776 or F7308_1777
   KEGG R00742

9. 3-Oxopropanoate:NAD+ oxidoreductase (decarboxylating, CoA-acetylating), EC 1.2.1.18
   H(+) + NADH(2-) + (R)-methylmalonyl-CoA(5-) <=> CoA + NAD(+) + (S)-methylmalonate semialdehyde  (intracellular)
   Genes: F7308_1668
   KEGG R03381

10. Propane-1,3-diol:NAD+ 1-oxidoreductase, EC 1.1.1.1, 1.1.1.202
   H(+) + NADH(2-) + propanal <=> propan-1-ol + NAD(+)  (intracellular)
   Genes: MetaCyc_GHZ6_390_MONOMER
   KEGG R02377

11. propanoyl-CoA:phosphate propanoyltransferase, EC 2.3.1.8, 2.3.1.n10
   CoA + propanoyl phosphate <=> propionyl-CoA(4-) + phosphate  (intracellular)
   Genes: F7308_0116
   KEGG R00921

12. Propionyladenylate:CoA propionyltransferase, EC 6.2.1.1, 6.2.1.17
   H(+) + AMP + propionyl-CoA(4-) <=> CoA + propanoyl-AMP(1-)  (intracellular)
   Genes: F7308_1512
   KEGG R00926

13. ATP:propanoate adenylyltransferase, EC 2.8.3.1, 6.2.1.1, 6.2.1.17
   H(+) + ATP + propionate <=> diphosphate(3-) + propanoyl-AMP(1-)  (intracellular)
   Genes: F7308_1512
   KEGG R01354

14. ATP:propanoate phosphotransferase, EC 2.7.2.1, 2.7.2.15
   ATP + propionate <=> propanoyl phosphate + ADP  (intracellular)
   Genes: F7308_0115
   KEGG R01353

15. Succinate:CoA ligase (ADP-forming), EC 6.2.1.4, 6.2.1.5
   ADP + phosphate + succinyl-CoA(5-) <=> CoA + succinate(2-) + ATP  (intracellular)
   Genes: F7308_1746 or F7308_1747
   KEGG R00405

16. Succinate:CoA ligase (GDP-forming), EC 6.2.1.4
   H(+) + CoA + succinate(2-) + GTP <=> GDP(2-) + phosphate + succinyl-CoA(5-)  (intracellular)
   Genes: F7308_1746 or F7308_1747
   KEGG R00432